Fatty acid degradation - Marinobacter sp. Arc7-DN-1
KEGG pathway mara00071
Organism: Marinobacter sp. Arc7-DN-1 (Prokaryotes > Bacteria > other Gammaproteobacteria > Marinobacter)
Projected from a reference pathway through KEGG orthologs, so not all of it need apply to this organism.
Class: Metabolism > Lipid metabolism

beta-Oxidation (module M00087, complete in this genome):
1. Palmitoyl-CoA => trans-Hexadec-2-enoyl-CoA. Palmitoyl-CoA + FAD <=> trans-Hexadec-2-enoyl-CoA + FADH2 (R01279, EC 1.3.8.7, 1.3.8.8, 1.3.99.-). Catalysed by acyl-CoA dehydrogenase: D0851_01270, D0851_10090, D0851_17865; long-chain-acyl-CoA dehydrogenase: D0851_17150, D0851_18505; acyl-CoA dehydrogenase: D0851_10870, D0851_13045.
2. trans-Hexadec-2-enoyl-CoA <=> (S)-3-Hydroxyhexadecanoyl-CoA. (S)-3-Hydroxyhexadecanoyl-CoA <=> trans-Hexadec-2-enoyl-CoA + H2O (R04738, EC 4.2.1.17). Catalysed by 3-hydroxyacyl-CoA dehydrogenase / enoyl-CoA hydratase / 3-hydroxybutyryl-CoA epimerase: D0851_19560; 3-hydroxyacyl-CoA dehydrogenase / enoyl-CoA hydratase / 3-hydroxybutyryl-CoA epimerase / enoyl-CoA isomerase: fadB (D0851_00905).
3. (S)-3-Hydroxyhexadecanoyl-CoA <=> 3-Oxopalmitoyl-CoA. (S)-3-Hydroxyhexadecanoyl-CoA + NAD+ <=> 3-Oxopalmitoyl-CoA + NADH + H+ (R04737, EC 1.1.1.35). Catalysed by 3-hydroxyacyl-CoA dehydrogenase / enoyl-CoA hydratase / 3-hydroxybutyryl-CoA epimerase: D0851_19560; 3-hydroxyacyl-CoA dehydrogenase / enoyl-CoA hydratase / 3-hydroxybutyryl-CoA epimerase / enoyl-CoA isomerase: fadB; 3-hydroxyacyl-CoA dehydrogenase: D0851_13710.
4. 3-Oxopalmitoyl-CoA <=> Tetradecanoyl-CoA + Acetyl-CoA. Tetradecanoyl-CoA + Acetyl-CoA <=> CoA + 3-Oxopalmitoyl-CoA (R03991, EC 2.3.1.16). Catalysed by acetyl-CoA acyltransferase: fadA (D0851_00910).
5. Tetradecanoyl-CoA => trans-Tetradec-2-enoyl-CoA. Tetradecanoyl-CoA + FAD <=> trans-Tetradec-2-enoyl-CoA + FADH2 (R03990, EC 1.3.8.7, 1.3.8.8, 1.3.99.-). Catalysed by acyl-CoA dehydrogenase: D0851_01270, D0851_10090, D0851_17865; long-chain-acyl-CoA dehydrogenase: D0851_17150, D0851_18505; acyl-CoA dehydrogenase: D0851_10870, D0851_13045.
6. trans-Tetradec-2-enoyl-CoA <=> (S)-3-Hydroxytetradecanoyl-CoA. (S)-3-Hydroxytetradecanoyl-CoA <=> trans-Tetradec-2-enoyl-CoA + H2O (R04740, EC 4.2.1.17). Catalysed by 3-hydroxyacyl-CoA dehydrogenase / enoyl-CoA hydratase / 3-hydroxybutyryl-CoA epimerase: D0851_19560; 3-hydroxyacyl-CoA dehydrogenase / enoyl-CoA hydratase / 3-hydroxybutyryl-CoA epimerase / enoyl-CoA isomerase: fadB.
7. (S)-3-Hydroxytetradecanoyl-CoA <=> 3-Oxotetradecanoyl-CoA. (S)-3-Hydroxytetradecanoyl-CoA + NAD+ <=> 3-Oxotetradecanoyl-CoA + NADH (R04739, EC 1.1.1.35). Catalysed by 3-hydroxyacyl-CoA dehydrogenase / enoyl-CoA hydratase / 3-hydroxybutyryl-CoA epimerase: D0851_19560; 3-hydroxyacyl-CoA dehydrogenase / enoyl-CoA hydratase / 3-hydroxybutyryl-CoA epimerase / enoyl-CoA isomerase: fadB; 3-hydroxyacyl-CoA dehydrogenase: D0851_13710.
8. 3-Oxotetradecanoyl-CoA <=> Lauroyl-CoA + Acetyl-CoA. Lauroyl-CoA + Acetyl-CoA <=> CoA + 3-Oxotetradecanoyl-CoA (R03858, EC 2.3.1.16). Catalysed by acetyl-CoA acyltransferase: fadA.
9. Lauroyl-CoA => 2-trans-Dodecenoyl-CoA. Lauroyl-CoA + FAD <=> 2-trans-Dodecenoyl-CoA + FADH2 (R03857, EC 1.3.8.7, 1.3.8.8, 1.3.99.-). Catalysed by acyl-CoA dehydrogenase: D0851_01270, D0851_10090, D0851_17865; long-chain-acyl-CoA dehydrogenase: D0851_17150, D0851_18505; acyl-CoA dehydrogenase: D0851_10870, D0851_13045.
10. 2-trans-Dodecenoyl-CoA <=> (S)-3-Hydroxydodecanoyl-CoA. (S)-3-Hydroxydodecanoyl-CoA <=> 2-trans-Dodecenoyl-CoA + H2O (R04170, EC 4.2.1.17). Catalysed by 3-hydroxyacyl-CoA dehydrogenase / enoyl-CoA hydratase / 3-hydroxybutyryl-CoA epimerase: D0851_19560; 3-hydroxyacyl-CoA dehydrogenase / enoyl-CoA hydratase / 3-hydroxybutyryl-CoA epimerase / enoyl-CoA isomerase: fadB.
11. (S)-3-Hydroxydodecanoyl-CoA <=> 3-Oxododecanoyl-CoA. (S)-3-Hydroxydodecanoyl-CoA + NAD+ <=> 3-Oxododecanoyl-CoA + NADH + H+ (R04741, EC 1.1.1.35). Catalysed by 3-hydroxyacyl-CoA dehydrogenase / enoyl-CoA hydratase / 3-hydroxybutyryl-CoA epimerase: D0851_19560; 3-hydroxyacyl-CoA dehydrogenase / enoyl-CoA hydratase / 3-hydroxybutyryl-CoA epimerase / enoyl-CoA isomerase: fadB; 3-hydroxyacyl-CoA dehydrogenase: D0851_13710.
12. 3-Oxododecanoyl-CoA <=> Decanoyl-CoA + Acetyl-CoA. Decanoyl-CoA + Acetyl-CoA <=> CoA + 3-Oxododecanoyl-CoA (R04742, EC 2.3.1.16). Catalysed by acetyl-CoA acyltransferase: fadA.
13. Decanoyl-CoA => trans-Dec-2-enoyl-CoA. Decanoyl-CoA + FAD <=> trans-Dec-2-enoyl-CoA + FADH2 (R04754, EC 1.3.8.7, 1.3.8.8, 1.3.99.-). Catalysed by acyl-CoA dehydrogenase: D0851_01270, D0851_10090, D0851_17865; long-chain-acyl-CoA dehydrogenase: D0851_17150, D0851_18505; acyl-CoA dehydrogenase: D0851_10870, D0851_13045.
14. trans-Dec-2-enoyl-CoA <=> (S)-Hydroxydecanoyl-CoA. (S)-Hydroxydecanoyl-CoA <=> trans-Dec-2-enoyl-CoA + H2O (R04744, EC 4.2.1.17). Catalysed by 3-hydroxyacyl-CoA dehydrogenase / enoyl-CoA hydratase / 3-hydroxybutyryl-CoA epimerase: D0851_19560; 3-hydroxyacyl-CoA dehydrogenase / enoyl-CoA hydratase / 3-hydroxybutyryl-CoA epimerase / enoyl-CoA isomerase: fadB.
15. (S)-Hydroxydecanoyl-CoA <=> 3-Oxodecanoyl-CoA. (S)-Hydroxydecanoyl-CoA + NAD+ <=> 3-Oxodecanoyl-CoA + NADH + H+ (R04743, EC 1.1.1.35). Catalysed by 3-hydroxyacyl-CoA dehydrogenase: D0851_13710.
16. 3-Oxodecanoyl-CoA <=> Octanoyl-CoA + Acetyl-CoA. Octanoyl-CoA + Acetyl-CoA <=> CoA + 3-Oxodecanoyl-CoA (R03778, EC 2.3.1.16). Catalysed by acetyl-CoA acyltransferase: fadA.
17. Octanoyl-CoA => trans-Oct-2-enoyl-CoA. Octanoyl-CoA + FAD <=> trans-Oct-2-enoyl-CoA + FADH2 (R03777, EC 1.3.8.7, 1.3.8.8, 1.3.99.-). Catalysed by acyl-CoA dehydrogenase: D0851_01270, D0851_10090, D0851_17865; long-chain-acyl-CoA dehydrogenase: D0851_17150, D0851_18505; acyl-CoA dehydrogenase: D0851_10870, D0851_13045.
18. trans-Oct-2-enoyl-CoA <=> (S)-3-Hydroxyoctanoyl-CoA. (S)-3-Hydroxyoctanoyl-CoA <=> trans-Oct-2-enoyl-CoA + H2O (R04746, EC 4.2.1.17). Catalysed by 3-hydroxyacyl-CoA dehydrogenase / enoyl-CoA hydratase / 3-hydroxybutyryl-CoA epimerase: D0851_19560; 3-hydroxyacyl-CoA dehydrogenase / enoyl-CoA hydratase / 3-hydroxybutyryl-CoA epimerase / enoyl-CoA isomerase: fadB.
19. (S)-3-Hydroxyoctanoyl-CoA <=> 3-Oxooctanoyl-CoA. (S)-3-Hydroxyoctanoyl-CoA + NAD+ <=> 3-Oxooctanoyl-CoA + NADH + H+ (R04745, EC 1.1.1.35). Catalysed by 3-hydroxyacyl-CoA dehydrogenase / enoyl-CoA hydratase / 3-hydroxybutyryl-CoA epimerase: D0851_19560; 3-hydroxyacyl-CoA dehydrogenase / enoyl-CoA hydratase / 3-hydroxybutyryl-CoA epimerase / enoyl-CoA isomerase: fadB; 3-hydroxyacyl-CoA dehydrogenase: D0851_13710.
20. 3-Oxooctanoyl-CoA <=> Hexanoyl-CoA + Acetyl-CoA. Hexanoyl-CoA + Acetyl-CoA <=> CoA + 3-Oxooctanoyl-CoA (R04747, EC 2.3.1.16). Catalysed by acetyl-CoA acyltransferase: fadA.
21. Hexanoyl-CoA => trans-Hex-2-enoyl-CoA. Hexanoyl-CoA + FAD <=> trans-Hex-2-enoyl-CoA + FADH2 (R04751, EC 1.3.8.7, 1.3.8.8, 1.3.99.-). Catalysed by acyl-CoA dehydrogenase: D0851_01270, D0851_10090, D0851_17865; long-chain-acyl-CoA dehydrogenase: D0851_17150, D0851_18505; acyl-CoA dehydrogenase: D0851_10870, D0851_13045.
22. trans-Hex-2-enoyl-CoA <=> (S)-Hydroxyhexanoyl-CoA. (S)-Hydroxyhexanoyl-CoA <=> trans-Hex-2-enoyl-CoA + H2O (R04749, EC 4.2.1.17). Catalysed by 3-hydroxyacyl-CoA dehydrogenase / enoyl-CoA hydratase / 3-hydroxybutyryl-CoA epimerase: D0851_19560; 3-hydroxyacyl-CoA dehydrogenase / enoyl-CoA hydratase / 3-hydroxybutyryl-CoA epimerase / enoyl-CoA isomerase: fadB.
23. (S)-Hydroxyhexanoyl-CoA <=> 3-Oxohexanoyl-CoA. (S)-Hydroxyhexanoyl-CoA + NAD+ <=> 3-Oxohexanoyl-CoA + NADH + H+ (R04748, EC 1.1.1.35). Catalysed by 3-hydroxyacyl-CoA dehydrogenase / enoyl-CoA hydratase / 3-hydroxybutyryl-CoA epimerase: D0851_19560; 3-hydroxyacyl-CoA dehydrogenase / enoyl-CoA hydratase / 3-hydroxybutyryl-CoA epimerase / enoyl-CoA isomerase: fadB; 3-hydroxyacyl-CoA dehydrogenase: D0851_13710.
24. 3-Oxohexanoyl-CoA <=> Butanoyl-CoA + Acetyl-CoA. Acetyl-CoA + Butanoyl-CoA <=> CoA + 3-Oxohexanoyl-CoA (R01177, EC 2.3.1.16, 2.3.1.9). Catalysed by acetyl-CoA C-acetyltransferase: D0851_01605, D0851_05025, D0851_05705, D0851_08980, D0851_18510, D0851_19565; acetyl-CoA acyltransferase: fadA.
25. Butanoyl-CoA => Crotonoyl-CoA. Butanoyl-CoA + FAD <=> FADH2 + Crotonoyl-CoA (R01175, EC 1.3.8.7, 1.3.99.-). Catalysed by acyl-CoA dehydrogenase: D0851_01270, D0851_10090, D0851_17865; acyl-CoA dehydrogenase: D0851_10870, D0851_13045.
26. Crotonoyl-CoA <=> (S)-3-Hydroxybutanoyl-CoA. (S)-3-Hydroxybutanoyl-CoA <=> Crotonoyl-CoA + H2O (R03026, EC 4.2.1.17). Catalysed by 3-hydroxyacyl-CoA dehydrogenase / enoyl-CoA hydratase / 3-hydroxybutyryl-CoA epimerase: D0851_19560; 3-hydroxyacyl-CoA dehydrogenase / enoyl-CoA hydratase / 3-hydroxybutyryl-CoA epimerase / enoyl-CoA isomerase: fadB.
27. (S)-3-Hydroxybutanoyl-CoA <=> Acetoacetyl-CoA. (S)-3-Hydroxybutanoyl-CoA + NAD+ <=> Acetoacetyl-CoA + NADH + H+ (R01975, EC 1.1.1.35). Catalysed by 3-hydroxyacyl-CoA dehydrogenase / enoyl-CoA hydratase / 3-hydroxybutyryl-CoA epimerase: D0851_19560; 3-hydroxyacyl-CoA dehydrogenase / enoyl-CoA hydratase / 3-hydroxybutyryl-CoA epimerase / enoyl-CoA isomerase: fadB; 3-hydroxyacyl-CoA dehydrogenase: D0851_13710.
28. Acetoacetyl-CoA <=> Acetyl-CoA. 2 Acetyl-CoA <=> CoA + Acetoacetyl-CoA (R00238, EC 2.3.1.16, 2.3.1.9). Catalysed by acetyl-CoA C-acetyltransferase: D0851_01605, D0851_05025, D0851_05705, D0851_08980, D0851_18510, D0851_19565; acetyl-CoA acyltransferase: fadA.

Further reactions:
- Hexadecanoic acid <=> Palmitoyl-CoA. ATP + Hexadecanoic acid + CoA <=> AMP + Palmitoyl-CoA + Diphosphate (R01280, EC 6.2.1.3). Catalysed by long-chain-fatty-acid---CoA ligase: D0851_00610, D0851_02815, D0851_06575, D0851_14310.
- (S)-3-Hydroxybutanoyl-CoA <=> (R)-3-Hydroxybutanoyl-CoA (R03276, EC 5.1.2.3). Catalysed by 3-hydroxyacyl-CoA dehydrogenase / enoyl-CoA hydratase / 3-hydroxybutyryl-CoA epimerase: D0851_19560; 3-hydroxyacyl-CoA dehydrogenase / enoyl-CoA hydratase / 3-hydroxybutyryl-CoA epimerase / enoyl-CoA isomerase: fadB.
- Glutaryl-CoA => Crotonoyl-CoA. Glutaryl-CoA + FAD <=> FADH2 + Crotonoyl-CoA + CO2 (R02487, EC 1.3.8.6). Catalysed by glutaryl-CoA dehydrogenase: D0851_13700.
- cis,cis-3,6-Dodecadienoyl-CoA <=> trans,cis-Lauro-2,6-dienoyl-CoA (R04756, EC 5.3.3.8). Catalysed by 3-hydroxyacyl-CoA dehydrogenase / enoyl-CoA hydratase / 3-hydroxybutyryl-CoA epimerase / enoyl-CoA isomerase: fadB.
- Primary alcohol <=> Aldehyde. Primary alcohol + NAD+ <=> Aldehyde + NADH + H+ (R00623, EC 1.1.1.1). Catalysed by S-(hydroxymethyl)glutathione dehydrogenase / alcohol dehydrogenase: D0851_14115.
- Aldehyde <=> Fatty acid. Aldehyde + NAD+ + H2O <=> Fatty acid + NADH + H+ (R00631, EC 1.2.1.3). Catalysed by aldehyde dehydrogenase (NAD+): D0851_01585, D0851_09905, D0851_13715.
- Fatty acid => omega-Hydroxy fatty acid. Fatty acid + Oxygen + 2 Reduced rubredoxin + 2 H+ <=> omega-Hydroxy fatty acid + 2 Oxidized rubredoxin + H2O (R01347, EC 1.14.15.3). Catalysed by alkane 1-monooxygenase: D0851_06390.
- Oxidized rubredoxin => Reduced rubredoxin. 2 Reduced rubredoxin + NAD+ + H+ <=> 2 Oxidized rubredoxin + NADH (R02000, EC 1.18.1.1). Catalysed by rubredoxin---NAD+ reductase: D0851_01590, D0851_10745.
- Reduced rubredoxin + Alkane => Primary alcohol + Oxidized rubredoxin. Alkane + 2 Reduced rubredoxin + Oxygen + 2 H+ <=> 2 Oxidized rubredoxin + Primary alcohol + H2O (R02281, EC 1.14.15.3). Catalysed by alkane 1-monooxygenase: D0851_06390.

Modules complete in this genome:
- beta-Oxidation, acyl-CoA synthesis (M00086)
- beta-Oxidation (M00087)
